Pathway: Metabolic pathways - Pangasianodon hypophthalmus (striped catfish) (part 6 of 13)
KEGG pathway phyp01100
Organism: Pangasianodon hypophthalmus (striped catfish) (Eukaryotes > Animals > Fishes > Siluriformes)
Genes are placed on KEGG's reference pathway by orthology. The organism may not use every step.

GPI-anchor biosynthesis, core oligosaccharide (module M00065, partly present)
6. (GlcN)1 (Ino(acyl)-P)1 (Man)2 <=> (GlcN)1 (Ino(acyl)-P)1 (Man)2 (EtN)1 (P)1. G13128 + Phosphatidylethanolamine <=> G00148 + 1,2-Diacyl-sn-glycerol (R12351, EC 2.7.-.-). Catalysed by GPI ethanolamine phosphate transferase 1: pign (113541229).
7. (GlcN)1 (Ino(acyl)-P)1 (Man)2 (EtN)1 (P)1 <=> (GlcN)1 (Ino(acyl)-P)1 (Man)3 (EtN)1 (P)1. Dolichyl phosphate D-mannose + G00148 <=> Dolichyl phosphate + G00149 (R05922, EC 2.4.1.-). Catalysed by GPI mannosyltransferase 3: pigb (113534312).
8. (GlcN)1 (Ino(acyl)-P)1 (Man)3 (EtN)1 (P)1 <=> (GlcN)1 (Ino(acyl)-P)1 (Man)3 (EtN)2 (P)2. Phosphatidylethanolamine + G00149 <=> 1,2-Diacyl-sn-glycerol + G13044 (R08107, EC 2.7.-.-). Catalysed by GPI ethanolamine phosphate transferase 2/3 subunit F: pigf (113527422); GPI ethanolamine phosphate transferase 3 subunit O: pigo (113544124).
9. (GlcN)1 (Ino(acyl)-P)1 (Man)3 (EtN)2 (P)2 <=> (GlcN)1 (Ino(acyl)-P)1 (Man)3 (EtN)3 (P)3. Phosphatidylethanolamine + G13044 <=> 1,2-Diacyl-sn-glycerol + G13152 (R12702, EC 2.7.-.-). Catalysed by GPI ethanolamine phosphate transferase 2/3 subunit F: pigf; ethanolamine phosphate transferase 2 subunit G: pigg (113529019).

Photorespiration (module M00532, partly present)
1. D-Ribulose 1,5-bisphosphate <=> 2-Phosphoglycolate + 3-Phospho-D-glycerate. Reaction R03140. No gene is listed for this step.
2. 2-Phosphoglycolate <=> Glycolate. 2-Phosphoglycolate + H2O <=> Glycolate + Orthophosphate (R01334, EC 3.1.3.18). Catalysed by phosphoglycolate phosphatase: pgp (113527358).
3. Glycolate + Oxygen <=> Glyoxylate + Hydrogen peroxide (R00475, EC 1.1.3.15). Catalysed by (S)-2-hydroxy-acid oxidase: hao2 (113524952), hao1 (113538795).
4. Hydrogen peroxide => Oxygen. 2 Hydrogen peroxide <=> Oxygen + 2 H2O (R00009, EC 1.11.1.6). Catalysed by catalase: cat (113529742).
5. From the product of step 3: Glyoxylate + L-Glutamate <=> 2-Oxoglutarate + Glycine. Glycine + 2-Oxoglutarate <=> Glyoxylate + L-Glutamate (R00372, EC 2.6.1.44). Catalysed by alanine-glyoxylate transaminase / (R)-3-amino-2-methylpropionate-pyruvate transaminase: agxt2 (113535665); alanine-glyoxylate transaminase / serine-glyoxylate transaminase / serine-pyruvate transaminase: agxta (113528254), agxtb (113539323).
  Alternative to step 5: Glyoxylate <=> Glycine. L-Alanine + Glyoxylate <=> Pyruvate + Glycine (R00369, EC 2.6.1.44). Catalysed by alanine-glyoxylate transaminase / (R)-3-amino-2-methylpropionate-pyruvate transaminase: agxt2; alanine-glyoxylate transaminase / serine-glyoxylate transaminase / serine-pyruvate transaminase: agxta, agxtb.
6. Glycine <=> L-Serine. Reaction R00945 (shmt2, shmt1, 113536332), as in step 1 of module M00141.
7. L-Serine + Glyoxylate <=> Hydroxypyruvate + Glycine (R00588, EC 2.6.1.45). Catalysed by alanine-glyoxylate transaminase / serine-glyoxylate transaminase / serine-pyruvate transaminase: agxta, agxtb.
8. Hydroxypyruvate <=> D-Glycerate. D-Glycerate + NAD+ <=> Hydroxypyruvate + NADH + H+ (R01388, EC 1.1.1.81). Catalysed by glyoxylate/hydroxypyruvate reductase: grhprb (113544290), grhpra (113547165). Alternatively: D-Glycerate + NADP+ <=> Hydroxypyruvate + NADPH + H+ (R01392, EC 1.1.1.79, 1.1.1.81). Catalysed by glyoxylate/hydroxypyruvate reductase: grhprb, grhpra.
9. D-Glycerate <=> 3-Phospho-D-glycerate. Reaction R01514. No gene is listed for this step.
10. From the product of step 7: Glycine <=> Ammonia. Reaction R01221 (gldc, dldh, amt, gcsha, gcshb), as in step 4 of module M00621.

Tetrahydrofolate biosynthesis, GTP => THF (module M00126, partly present)
1. GTP <=> Formamidopyrimidine nucleoside triphosphate. Reaction R00428 (gch2, gch1), as in step 1 of module M00842.
2. Formamidopyrimidine nucleoside triphosphate <=> 2,5-Diaminopyrimidine nucleoside triphosphate. Reaction R05046 (gch2, gch1), as in step 2 of module M00842.
3. 2,5-Diaminopyrimidine nucleoside triphosphate <=> 2,5-Diamino-6-(5'-triphosphoryl-3',4'-trihydroxy-2'-oxopentyl)-amino-4-oxopyrimidine. Reaction R05048 (gch2, gch1), as in step 3 of module M00842.
4. 2,5-Diamino-6-(5'-triphosphoryl-3',4'-trihydroxy-2'-oxopentyl)-amino-4-oxopyrimidine <=> 7,8-Dihydroneopterin 3'-triphosphate. Reaction R04639 (gch2, gch1), as in step 4 of module M00842.
5. 7,8-Dihydroneopterin 3'-triphosphate <=> Dihydroneopterin phosphate. Reaction R04638. No gene is listed for this step.
6. Dihydroneopterin phosphate <=> 7,8-Dihydroneopterin. Reaction R04621. No gene is listed for this step.
  Alternative to steps 5-6: 7,8-Dihydroneopterin 3'-triphosphate <=> 7,8-Dihydroneopterin. 7,8-Dihydroneopterin 3'-triphosphate + 3 H2O <=> 7,8-Dihydroneopterin + 3 Orthophosphate (R04620, EC 3.1.3.1). Catalysed by alkaline phosphatase: alpi.2 (113536401), alpi.1 (113536754), alpl (113538083), alp3 (113544496).
7. 7,8-Dihydroneopterin <=> 6-(Hydroxymethyl)-7,8-dihydropterin. Reaction R03504. No gene is listed for this step.
8. 6-(Hydroxymethyl)-7,8-dihydropterin <=> 6-Hydroxymethyl-7,8-dihydropterin diphosphate. Reaction R03503. No gene is listed for this step.
9. From the product of step 7: 6-(Hydroxymethyl)-7,8-dihydropterin <=> Dihydropteroate. Reaction R03066. No gene is listed for this step.
10. From the product of step 8: 6-Hydroxymethyl-7,8-dihydropterin diphosphate <=> Dihydropteroate. Reaction R03067. No gene is listed for this step.
11. Dihydropteroate <=> Dihydrofolate. ATP + Dihydropteroate + L-Glutamate <=> ADP + Orthophosphate + Dihydrofolate (R02237, EC 6.3.2.17). Catalysed by folylpolyglutamate synthase: fpgs (113535595).
12. Dihydrofolate <=> Tetrahydrofolate. Tetrahydrofolate + NAD+ <=> Dihydrofolate + NADH + H+ (R00936, EC 1.5.1.3). Catalysed by dihydrofolate reductase: dhfr (113542335). Alternatively: Tetrahydrofolate + NADP+ <=> Dihydrofolate + NADPH + H+ (R00939, EC 1.5.1.3). Catalysed by dihydrofolate reductase: dhfr.

NAD biosynthesis, tryptophan => quinolinate => NAD (module M00912, partly present)
1. L-Tryptophan <=> L-Formylkynurenine. Reaction R00678 (tdo2b, ido1), as in step 1 of module M00038.
2. L-Formylkynurenine <=> L-Kynurenine. Reaction R01959 (afmid), as in step 2 of module M00038.
3. L-Kynurenine <=> 3-Hydroxy-L-kynurenine. Reaction R01960 (kmo), as in step 3 of module M00038.
4. 3-Hydroxy-L-kynurenine <=> 3-Hydroxyanthranilate. Reaction R02668 (kynu), as in step 4 of module M00038.
5. 3-Hydroxyanthranilate <=> 2-Amino-3-carboxymuconate semialdehyde. Reaction R02665 (haao), as in step 5 of module M00038.
6. 2-Amino-3-carboxymuconate semialdehyde <=> Quinolinate. Quinolinate + H2O <=> 2-Amino-3-carboxymuconate semialdehyde (R04293). Non-enzymatic.
7. Quinolinate <=> Nicotinate D-ribonucleotide. Reaction R03348. No gene is listed for this step.
8. Nicotinate D-ribonucleotide <=> Deamino-NAD+. ATP + Nicotinate D-ribonucleotide <=> Diphosphate + Deamino-NAD+ (R03005, EC 2.7.7.1, 2.7.7.18). Catalysed by nicotinamide mononucleotide adenylyltransferase: nmnat1 (113530706), nmnat2 (113539826).
9. Deamino-NAD+ <=> NAD+. ATP + Deamino-NAD+ + L-Glutamine + H2O <=> AMP + Diphosphate + NAD+ + L-Glutamate (R00257, EC 6.3.5.1). Catalysed by NAD+ synthase (glutamine-hydrolysing): nadsyn1 (113536480).

De novo pyrimidine biosynthesis, glutamine (+ PRPP) => UMP (module M00051, partly present)
1. L-Glutamine <=> Carbamoyl phosphate. 2 ATP + L-Glutamine + HCO3- + H2O <=> 2 ADP + Orthophosphate + L-Glutamate + Carbamoyl phosphate (R00575, EC 6.3.5.5). Catalysed by carbamoyl-phosphate synthase / aspartate carbamoyltransferase / dihydroorotase: cad (113528723).
2. Carbamoyl phosphate <=> N-Carbamoyl-L-aspartate. Carbamoyl phosphate + L-Aspartate <=> Orthophosphate + N-Carbamoyl-L-aspartate (R01397, EC 2.1.3.2). Catalysed by carbamoyl-phosphate synthase / aspartate carbamoyltransferase / dihydroorotase: cad.
3. N-Carbamoyl-L-aspartate <=> (S)-Dihydroorotate. (S)-Dihydroorotate + H2O <=> N-Carbamoyl-L-aspartate (R01993, EC 3.5.2.3). Catalysed by carbamoyl-phosphate synthase / aspartate carbamoyltransferase / dihydroorotase: cad.
4. (S)-Dihydroorotate <=> Orotate. (S)-Dihydroorotate + Quinone <=> Orotate + Hydroquinone (R01868, EC 1.3.5.2). Catalysed by dihydroorotate dehydrogenase: dhodh (113536459).
5. Orotate + 5-Phospho-alpha-D-ribose 1-diphosphate <=> Orotidine 5'-phosphate. Orotidine 5'-phosphate + Diphosphate <=> Orotate + 5-Phospho-alpha-D-ribose 1-diphosphate (R01870, EC 2.4.2.10). Catalysed by uridine monophosphate synthetase: umps (113525924).
6. Orotidine 5'-phosphate <=> UMP. Orotidine 5'-phosphate <=> UMP + CO2 (R00965, EC 4.1.1.23). Catalysed by uridine monophosphate synthetase: umps.

Malonate semialdehyde pathway, propanoyl-CoA => acetyl-CoA (module M00013, partly present)
1. Propanoyl-CoA <=> Propenoyl-CoA. Electron-transferring flavoprotein + Propanoyl-CoA <=> Reduced electron-transferring flavoprotein + Propenoyl-CoA (R04432, EC 1.3.8.1). Catalysed by butyryl-CoA dehydrogenase: acads. Alternatively: Propanoyl-CoA + Oxygen <=> Propenoyl-CoA + Hydrogen peroxide (R12356, EC 1.3.3.6). Catalysed by acyl-CoA oxidase: acox1, acox3.
2. Propenoyl-CoA <=> 3-Hydroxypropionyl-CoA. 3-Hydroxypropionyl-CoA <=> Propenoyl-CoA + H2O (R03045, EC 4.2.1.17). Catalysed by enoyl-CoA hydratase: echs1; enoyl-CoA hydratase / 3-hydroxyacyl-CoA dehydrogenase / 3,2-trans-enoyl-CoA isomerase: ehhadh; enoyl-CoA hydratase / long-chain 3-hydroxyacyl-CoA dehydrogenase: hadhaa, hadhab.
3. 3-Hydroxypropionyl-CoA <=> 3-Hydroxypropanoate. 3-Hydroxypropanoate + CoA <=> 3-Hydroxypropionyl-CoA + H2O (R03158, EC 3.1.2.4). Catalysed by 3-hydroxyisobutyryl-CoA hydrolase: hibch (113525932).
4. 3-Hydroxypropanoate <=> 3-Oxopropanoate. Reaction R01608. No gene is listed for this step.
5. 3-Oxopropanoate <=> Acetyl-CoA. 3-Oxopropanoate + CoA + NAD+ <=> Acetyl-CoA + CO2 + NADH + H+ (R00705, EC 1.2.1.18, 1.2.1.27). Catalysed by malonate-semialdehyde dehydrogenase (acetylating) / methylmalonate-semialdehyde dehydrogenase: aldh6a1 (113538693). Alternatively: 3-Oxopropanoate + CoA + NADP+ <=> Acetyl-CoA + CO2 + NADPH + H+ (R00706, EC 1.2.1.18). Catalysed by malonate-semialdehyde dehydrogenase (acetylating) / methylmalonate-semialdehyde dehydrogenase: aldh6a1.

Heme biosynthesis, bacteria, glutamyl-tRNA => coproporphyrin III => heme (module M00926, partly present)
1. L-Glutamyl-tRNA(Glu) <=> (S)-4-Amino-5-oxopentanoate. Reaction R04109. No gene is listed for this step.
2. (S)-4-Amino-5-oxopentanoate <=> 5-Aminolevulinate. Reaction R02272. No gene is listed for this step.
3. 5-Aminolevulinate <=> Porphobilinogen. Reaction R00036 (alad), as in step 2 of module M00868.
4. Porphobilinogen <=> Hydroxymethylbilane. Reaction R00084 (hmbsa, hmbsb), as in step 3 of module M00868.
5. Hydroxymethylbilane <=> Uroporphyrinogen III. Reaction R03165 (uros), as in step 4 of module M00868.
6. Uroporphyrinogen III <=> Coproporphyrinogen III. Reaction R03197 (urod), as in step 5 of module M00868.
7. Coproporphyrinogen III <=> Coproporphyrin III. Coproporphyrinogen III + 3 Oxygen <=> Coproporphyrin III + 3 Hydrogen peroxide (R04178, EC 1.3.3.15). Catalysed by protoporphyrinogen/coproporphyrinogen III oxidase: ppox.
8. Coproporphyrin III <=> Fe-coproporphyrin III. Fe-coproporphyrin III + 2 H+ <=> Coproporphyrin III + Fe2+ (R11329, EC 4.99.1.9). Catalysed by protoporphyrin/coproporphyrin ferrochelatase: fech.
9. Fe-coproporphyrin III <=> Heme. Reaction R11522. No gene is listed for this step.

C19-Steroid hormone biosynthesis (androgen backdoor pathway), pregnenolone => androsterone => dihydrotestosterone (module M00977, partly present)
1. Pregnenolone <=> 17alpha-Hydroxypregnenolone. Reaction R03783 (113530739, cyp17a1), as in step 1 of module M00110.
2. 17alpha-Hydroxypregnenolone <=> 17alpha-Hydroxyprogesterone. 17alpha-Hydroxypregnenolone + NAD+ <=> 17alpha-Hydroxyprogesterone + NADH + H+ (R03327, EC 1.1.1.145, 5.3.3.1). Catalysed by 3beta-hydroxy-Delta5-steroid dehydrogenase / steroid Delta-isomerase: hsd3b1.
3. 17alpha-Hydroxyprogesterone <=> 5alpha-Pregnan-17alpha-ol-3,20-dione. 5alpha-Pregnan-17alpha-ol-3,20-dione + NADP+ <=> 17alpha-Hydroxyprogesterone + NADPH + H+ (R13215, EC 1.3.1.22). Catalysed by 3-oxo-5-alpha-steroid 4-dehydrogenase 1: srd5a1.
4. 5alpha-Pregnan-17alpha-ol-3,20-dione <=> 5alpha-Pregnane-3alpha,17alpha-diol-20-one. Reaction R13216 or R13217. No gene is listed for this step.
5. 5alpha-Pregnane-3alpha,17alpha-diol-20-one <=> Androsterone. 5alpha-Pregnane-3alpha,17alpha-diol-20-one + [Reduced NADPH---hemoprotein reductase] + Oxygen <=> Androsterone + Acetate + [Oxidized NADPH---hemoprotein reductase] + H2O (R13218, EC 1.14.14.32). Catalysed by steroid 17alpha-monooxygenase / 17alpha-hydroxyprogesterone deacetylase: 113530739, cyp17a1.
6. Androsterone <=> Androstan-3alpha,17beta-diol. Androsterone + NADPH + H+ <=> Androstan-3alpha,17beta-diol + NADP+ (R13219, EC 1.1.1.64). Catalysed by testosterone 17beta-dehydrogenase (NADP+): hsd17b3.
7. Androstan-3alpha,17beta-diol <=> Dihydrotestosterone. Androstan-3alpha,17beta-diol + NAD+ <=> Dihydrotestosterone + NADH + H+ (R04330, EC 1.1.1.-). Catalysed by 11-cis-retinol dehydrogenase / 3alpha-hydroxysteroid dehydrogenase: rdh5 (113538008).

O-glycan biosynthesis, mucin type core (module M00056, partly present)
1. [Protein]-L-serine + UDP-N-acetyl-D-galactosamine <=> Tn antigen. UDP-N-acetyl-D-galactosamine + [Protein]-L-serine <=> UDP + Tn antigen (R05907, EC 2.4.1.41). Catalysed by polypeptide N-acetylgalactosaminyltransferase: galnt13 (113526038), galnt5 (113526305), galnt3 (113526309), galnt14 (113528816), galnt6 (113530876), galnt1 (113532689), galnt17 (113532892), galnt4 (113536020), galnt12 (113536192), galnt18b (113536735), galntl6 (113538297), galnt16 (113539016), galnt2 (113541211), galnt7 (113541283), galnt11 (113545406), galnt18a (113546614), galnt8 (113546644).
2. Tn antigen <=> Thomsen-Friedenreich antigen. UDP-D-galactose + Tn antigen <=> UDP + Thomsen-Friedenreich antigen (R05908, EC 2.4.1.122). Catalysed by glycoprotein-N-acetylgalactosamine 3-beta-galactosyltransferase: c1galt1la (113530505), c1galt1lb (113545818); C1GALT1-specific chaperone 1: c1galt1c1 (113528710).
3. Thomsen-Friedenreich antigen <=> (Gal)1 (GalNAc)1 (GlcNAc)1 (Ser/Thr)1. UDP-N-acetyl-D-glucosamine + Thomsen-Friedenreich antigen <=> UDP + G00025 (R05912, EC 2.4.1.102). Catalysed by beta-1,3-galactosyl-O-glycosyl-glycoprotein beta-1,6-N-acetylglucosaminyltransferase: 113533424; N-acetylglucosaminyltransferase 3, mucin type: gcnt3 (113529798); beta-1,6-N-acetylglucosaminyltransferase 4: gcnt4b.2 (113535385), gcnt4a (113536937).
4. From the product of step 1: Tn antigen <=> (GalNAc)1 (GlcNAc)1 (Ser/Thr)1. Reaction R05909. No gene is listed for this step.
5. (GalNAc)1 (GlcNAc)1 (Ser/Thr)1 <=> (GalNAc)1 (GlcNAc)2 (Ser/Thr)1. UDP-N-acetyl-D-glucosamine + G00028 <=> UDP + G00029 (R05915, EC 2.4.1.148). Catalysed by N-acetylglucosaminyltransferase 3, mucin type: gcnt3.
6. From the product of step 1: Tn antigen <=> (GalNAc)1 (GlcNAc)1 (Ser/Thr)1. UDP-N-acetyl-D-glucosamine + Tn antigen <=> UDP + G00031 (R05910, EC 2.4.1.102). Catalysed by beta-1,3-galactosyl-O-glycosyl-glycoprotein beta-1,6-N-acetylglucosaminyltransferase: 113533424.

NAD biosynthesis, aspartate => quinolinate => NAD (module M00115, partly present)
1. L-Aspartate <=> Iminoaspartate. L-Aspartate + NAD+ <=> Iminoaspartate + NADH + H+ (R07410, EC 1.4.1.21). Catalysed by aspartate dehydrogenase: aspdh (113528454). Alternatively: L-Aspartate + NADP+ <=> Iminoaspartate + NADPH + H+ (R07407, EC 1.4.1.21). Catalysed by aspartate dehydrogenase: aspdh.
2. Iminoaspartate <=> Quinolinate. Reaction R04292. No gene is listed for this step.
3. Quinolinate <=> Nicotinate D-ribonucleotide. Reaction R03348. No gene is listed for this step.
4. Nicotinate D-ribonucleotide <=> Deamino-NAD+. Reaction R03005 (nmnat1, nmnat2), as in step 8 of module M00912.
5. Deamino-NAD+ <=> NAD+. Reaction R00257 (nadsyn1), as in step 9 of module M00912.

Lipoic acid biosynthesis, plants and bacteria, octanoyl-ACP => dihydrolipoyl-E2/H (module M00881, partly present)
1. Octanoyl-[acp] <=> [Lipoyl-carrier protein E2]-N6-octanoyl-L-lysine. Octanoyl-[acp] + Lipoyl-carrier protein E2 <=> [Lipoyl-carrier protein E2]-N6-octanoyl-L-lysine + Acyl-carrier protein (R12427, EC 2.3.1.181). Catalysed by lipoyltransferase 1: lipt1.
2. [Lipoyl-carrier protein E2]-N6-octanoyl-L-lysine <=> Enzyme N6-(dihydrolipoyl)lysine. [Lipoyl-carrier protein E2]-N6-octanoyl-L-lysine + [Fe-S] cluster scaffold protein carrying a [4Fe-4S]2+ cluster + 2 S-Adenosyl-L-methionine + 2 Reduced [2Fe-2S] ferredoxin + 8 H+ <=> Enzyme N6-(dihydrolipoyl)lysine + [Fe-S] cluster scaffold protein + 2 Hydrogen sulfide + 4 Fe2+ + 2 L-Methionine + 2 5'-Deoxyadenosine + 2 Oxidized [2Fe-2S] ferredoxin (R12423, EC 2.8.1.8). Catalysed by lipoyl synthase: lias.
3. From the substrate of step 1: Octanoyl-[acp] <=> [Glycine cleavage system H]-N6-octanoyl-L-lysine. Reaction R12428 (lipt2), as in step 1 of module M00883.
4. [Glycine cleavage system H]-N6-octanoyl-L-lysine <=> Dihydrolipoylprotein. Reaction R12424 (lias), as in step 2 of module M00883.

Betaine degradation, bacteria, betaine => pyruvate (module M00975, partly present)
1. Betaine <=> N,N-Dimethylglycine. Reaction R13016. No gene is listed for this step.
2. N,N-Dimethylglycine <=> Sarcosine. Reaction R01565 (dmgdh), as in step 2 of module M00974.
3. Sarcosine <=> Glycine. Sarcosine + H2O + Oxygen <=> Glycine + Formaldehyde + Hydrogen peroxide (R00610, EC 1.5.3.1). Catalysed by sarcosine oxidase / L-pipecolate oxidase: pipox (113532529).
4. Glycine <=> L-Serine. Reaction R00945 (shmt2, shmt1, 113536332), as in step 1 of module M00141.
5. L-Serine <=> Pyruvate. L-Serine <=> Pyruvate + Ammonia (R00220, EC 4.3.1.17, 4.3.1.19). Catalysed by threonine dehydratase: 113544275; L-serine/L-threonine ammonia-lyase: sdsl (113533750), sds (113542475).

C21-Steroid hormone biosynthesis, progesterone => corticosterone/aldosterone (module M00108, partly present)
1. Progesterone <=> 11-Deoxycorticosterone. Progesterone + [Reduced NADPH---hemoprotein reductase] + Oxygen <=> 11-Deoxycorticosterone + [Oxidized NADPH---hemoprotein reductase] + H2O (R02213, EC 1.14.14.16). Catalysed by steroid 21-monooxygenase: cyp21a2.
2. 11-Deoxycorticosterone <=> Corticosterone. 11-Deoxycorticosterone + 2 Reduced ferredoxin + Oxygen + 2 H+ <=> Corticosterone + 2 Oxidized ferredoxin + H2O (R03851, EC 1.14.15.4). Catalysed by steroid 11beta-monooxygenase: 113525473.
3. Corticosterone <=> 18-Hydroxycorticosterone. Reaction R03262. No gene is listed for this step.
4. 18-Hydroxycorticosterone <=> Aldosterone. Reaction R03263. No gene is listed for this step.

Conjugated bile acid biosynthesis, cholate => taurocholate/glycocholate (module M00106, partly present)
1. Cholic acid <=> Choloyl-CoA. Reaction R02794. No gene is listed for this step.
2. Choloyl-CoA <=> Taurocholate. Choloyl-CoA + Taurine <=> CoA + Taurocholate (R03720, EC 2.3.1.65). Catalysed by bile acid-CoA:amino acid N-acyltransferase: 113537864.
3. From the product of step 1: Choloyl-CoA <=> Glycocholate. Choloyl-CoA + Glycine <=> CoA + Glycocholate (R03718, EC 2.3.1.65). Catalysed by bile acid-CoA:amino acid N-acyltransferase: 113537864.

Phosphatidylethanolamine (PE) biosynthesis, PA => PS => PE (module M00093, partly present)
1. Phosphatidate <=> CDP-diacylglycerol. CTP + Phosphatidate <=> Diphosphate + CDP-diacylglycerol (R01799, EC 2.7.7.41). Catalysed by phosphatidate cytidylyltransferase: cds2 (113536841), cds1 (113537026).
2. CDP-diacylglycerol <=> Phosphatidylserine. Reaction R01800. No gene is listed for this step.
3. Phosphatidylserine <=> Phosphatidylethanolamine. Phosphatidylserine <=> Phosphatidylethanolamine + CO2 (R02055, EC 4.1.1.65). Catalysed by phosphatidylserine decarboxylase: pisd (113531386).

UDP-GlcA biosynthesis, myo-inositol => GlcA => UDP-GlcA (module M00994, partly present)
1. myo-Inositol <=> D-Glucuronate. myo-Inositol + Oxygen <=> D-Glucuronate + H2O (R01184, EC 1.13.99.1). Catalysed by inositol oxygenase: miox (113527004).
2. D-Glucuronate <=> D-Glucuronate 1-phosphate. ATP + D-Glucuronate <=> ADP + D-Glucuronate 1-phosphate (R01476, EC 2.7.1.43). Catalysed by glucuronokinase: gkup (113533088).
3. D-Glucuronate 1-phosphate <=> UDP-glucuronate. Reaction R01381. No gene is listed for this step.

Further reactions
  Obtusifoliol <=> 4alpha-Methyl-5alpha-ergosta-8,14,24(28)-trien-3beta-ol. Obtusifoliol + 3 [Reduced NADPH---hemoprotein reductase] + 3 Oxygen <=> 4alpha-Methyl-5alpha-ergosta-8,14,24(28)-trien-3beta-ol + Formate + 3 [Oxidized NADPH---hemoprotein reductase] + 4 H2O (R05731, EC 1.14.14.154). Catalysed by sterol 14alpha-demethylase: cyp51a1.
  4alpha-Methyl-5alpha-ergosta-8,14,24(28)-trien-3beta-ol <=> 4alpha-Methylfecosterol. 4alpha-Methyl-5alpha-ergosta-8,14,24(28)-trien-3beta-ol + NADPH + H+ <=> 4alpha-Methylfecosterol + NADP+ (R07483, EC 1.3.1.70). Catalysed by Delta14-sterol reductase: tm7sf2.
  4alpha-Methylfecosterol <=> 24-Methylenelophenol (R07484, EC 5.3.3.5). Catalysed by cholestenol Delta-isomerase: ebp.
  Delta7-Avenasterol <=> 5-Dehydroavenasterol. Delta7-Avenasterol + 2 Ferrocytochrome b5 + Oxygen + 2 H+ <=> 5-Dehydroavenasterol + 2 Ferricytochrome b5 + 2 H2O (R07486, EC 1.14.19.20). Catalysed by Delta7-sterol 5-desaturase: sc5d.
  5-Dehydroavenasterol <=> Isofucosterol (R07487, EC 1.3.1.21). Catalysed by 7-dehydrocholesterol reductase: dhcr7.
  Isofucosterol <=> beta-Sitosterol. Isofucosterol + NADPH + H+ <=> beta-Sitosterol + NADP+ (R07488, EC 1.3.1.-). Catalysed by Delta24-sterol reductase: dhcr24.
  Episterol <=> 5-Dehydroepisterol. Episterol + 2 Ferrocytochrome b5 + Oxygen + 2 H+ <=> 5-Dehydroepisterol + 2 Ferricytochrome b5 + 2 H2O (R07491, EC 1.14.19.20). Catalysed by Delta7-sterol 5-desaturase: sc5d.
  5-Dehydroepisterol <=> 24-Methylenecholesterol (R07492, EC 1.3.1.21). Catalysed by 7-dehydrocholesterol reductase: dhcr7.
  24-Methylenecholesterol <=> Campesterol. 24-Methylenecholesterol + NADPH + H+ <=> Campesterol + NADP+ (R07493, EC 1.3.1.-). Catalysed by Delta24-sterol reductase: dhcr24.
  (3S)-Citramalyl-CoA <=> Acetyl-CoA + Pyruvate (R00237, EC 4.1.3.25). Catalysed by (S)-citramalyl-CoA lyase: clybl (113525754).
  OPC8-CoA <=> trans-2-Enoyl-OPC8-CoA. OPC8-CoA + FAD <=> trans-2-Enoyl-OPC8-CoA + FADH2 (R07888, EC 1.3.3.6). Catalysed by acyl-CoA oxidase: acox1, acox3.
  3-Oxo-OPC8-CoA <=> OPC6-CoA. OPC6-CoA + Acetyl-CoA <=> CoA + 3-Oxo-OPC8-CoA (R07891, EC 2.3.1.16). Catalysed by acetyl-CoA acyltransferase 1: acaa1.
  OPC6-CoA <=> trans-2-Enoyl-OPC6-CoA. OPC6-CoA + FAD <=> trans-2-Enoyl-OPC6-CoA + FADH2 (R07892, EC 1.3.3.6). Catalysed by acyl-CoA oxidase: acox1, acox3.
  3-Oxo-OPC6-CoA <=> OPC4-CoA. OPC4-CoA + Acetyl-CoA <=> CoA + 3-Oxo-OPC6-CoA (R07895, EC 2.3.1.16). Catalysed by acetyl-CoA acyltransferase 1: acaa1.
  OPC4-CoA <=> trans-2-Enoyl-OPC4-CoA. OPC4-CoA + FAD <=> trans-2-Enoyl-OPC4-CoA + FADH2 (R07896, EC 1.3.3.6). Catalysed by acyl-CoA oxidase: acox1, acox3.
  3-Oxo-OPC4-CoA <=> (+)-7-Isojasmonic acid CoA. (+)-7-Isojasmonic acid CoA + Acetyl-CoA <=> CoA + 3-Oxo-OPC4-CoA (R07899, EC 2.3.1.16). Catalysed by acetyl-CoA acyltransferase 1: acaa1.
  Pyruvate <=> Oxaloacetate. ATP + Pyruvate + HCO3- <=> ADP + Orthophosphate + Oxaloacetate (R00344, EC 6.4.1.1). Catalysed by pyruvate carboxylase: pcxb (113540156), pcxa (113541475).
  Citrate <=> Acetyl-CoA. ATP + Citrate + CoA <=> ADP + Orthophosphate + Acetyl-CoA + Oxaloacetate (R00352, EC 2.3.3.8). Catalysed by ATP citrate (pro-S)-lyase: aclya (113528283), aclyb (113535056).
  (2S)-Ethylmalonyl-CoA <=> (2R)-Ethylmalonyl-CoA (R09979, EC 5.1.99.1). Catalysed by methylmalonyl-CoA/ethylmalonyl-CoA epimerase: mcee.
  2-Oxoglutarate <=> L-Glutamate. L-Glutamate + NADP+ + H2O <=> 2-Oxoglutarate + Ammonia + NADPH + H+ (R00248, EC 1.4.1.3). Catalysed by glutamate dehydrogenase (NAD(P)+): glud1b (113527305), glud1a (113538375).
  D-Erythrose 4-phosphate + Glycerone phosphate <=> Sedoheptulose 1,7-bisphosphate. Sedoheptulose 1,7-bisphosphate <=> Glycerone phosphate + D-Erythrose 4-phosphate (R01829, EC 4.1.2.13). Catalysed by fructose-bisphosphate aldolase, class I: aldoab, aldoca, aldocb, aldob.
  3-Methyl-2-oxobutanoic acid <=> L-Valine. L-Valine + 2-Oxoglutarate <=> 3-Methyl-2-oxobutanoic acid + L-Glutamate (R01214, EC 2.6.1.42). Catalysed by branched-chain amino acid aminotransferase: bcat1.
  (S)-3-Methyl-2-oxopentanoic acid <=> L-Isoleucine. L-Isoleucine + 2-Oxoglutarate <=> (S)-3-Methyl-2-oxopentanoic acid + L-Glutamate (R02199, EC 2.6.1.42). Catalysed by branched-chain amino acid aminotransferase: bcat1.
  D-Glycerate <=> 2-Phospho-D-glycerate. D-Glycerate + ATP <=> 2-Phospho-D-glycerate + ADP (R08572, EC 2.7.1.165). Catalysed by glycerate 2-kinase: glyctk (113531234).
  L-Glutamate <=> L-Glutamyl-tRNA(Glu). tRNA(Glu) + L-Glutamate + ATP <=> L-Glutamyl-tRNA(Glu) + Diphosphate + AMP (R05578, EC 6.1.1.17). Catalysed by bifunctional glutamyl/prolyl-tRNA synthetase: eprs1 (113538674).
  Malonyl-[acp] methyl ester <=> 3-Ketoglutaryl-[acp] methyl ester. Malonyl-[acp] methyl ester + Malonyl-[acyl-carrier protein] <=> 3-Ketoglutaryl-[acp] methyl ester + CO2 + Acyl-carrier protein (R10115, EC 2.3.1.179). Catalysed by 3-oxoacyl-[acyl-carrier-protein] synthase II: oxsm.
  Glutaryl-[acp] methyl ester <=> 3-Ketopimeloyl-[acp] methyl ester. Glutaryl-[acp] methyl ester + Malonyl-[acyl-carrier protein] <=> 3-Ketopimeloyl-[acp] methyl ester + CO2 + Acyl-carrier protein (R10119, EC 2.3.1.179). Catalysed by 3-oxoacyl-[acyl-carrier-protein] synthase II: oxsm.
  Dodecanoyl-[acyl-carrier protein] <=> Dodecanoic acid. Dodecanoyl-[acyl-carrier protein] + H2O <=> Acyl-carrier protein + Dodecanoic acid (R04014, EC 3.1.2.21). Catalysed by medium-chain acyl-[acyl-carrier-protein] hydrolase: olah (113534943).
  Uridine <=> alpha-D-Ribose 1-phosphate. Uridine + Orthophosphate <=> Uracil + alpha-D-Ribose 1-phosphate (R01876, EC 2.4.2.3). Catalysed by uridine phosphorylase: upp2 (113526286), upp1 (113542226).
  Riboflavin <=> FMN. ATP + Riboflavin <=> ADP + FMN (R00549, EC 2.7.1.26). Catalysed by riboflavin kinase: rfk (113533615).
  FMN <=> FAD. ATP + FMN <=> Diphosphate + FAD (R00161, EC 2.7.7.2). Catalysed by FAD synthetase: flad1 (113542403).
  5-Methoxy-2-methyl-3-(all-trans-polyprenyl)benzene-1,4-diol <=> 3-Demethylubiquinol. 5-Methoxy-2-methyl-3-(all-trans-polyprenyl)benzene-1,4-diol + Reduced acceptor + Oxygen <=> 3-Demethylubiquinol + Acceptor + H2O (R12067, EC 1.14.99.60). Catalysed by 3-demethoxyubiquinol 3-hydroxylase: coq7.
  L-Cystathionine <=> L-Homocysteine. L-Cystathionine + H2O <=> L-Homocysteine + Ammonia + Pyruvate (R01286, EC 4.4.1.13). Catalysed by kynurenine---oxoglutarate transaminase / cysteine-S-conjugate beta-lyase / glutamine---phenylpyruvate transaminase: 113531568, 113531574, kyat1 (113531633), kyat3 (113532395).
  L-Homocysteine <=> L-Methionine. 5-Methyltetrahydrofolate + L-Homocysteine <=> Tetrahydrofolate + L-Methionine (R00946, EC 2.1.1.13). Catalysed by 5-methyltetrahydrofolate--homocysteine methyltransferase: mtr (113527537).
  Cob(II)yrinate a,c diamide <=> Adenosyl cobyrinate a,c diamide. 2 ATP + 2 Cob(II)yrinate a,c diamide + [Reduced NADPH---hemoprotein reductase] <=> 2 Triphosphate + 2 Adenosyl cobyrinate a,c diamide + [Oxidized NADPH---hemoprotein reductase] (R12184, EC 2.5.1.17). Catalysed by cob(I)alamin adenosyltransferase: mmab (113524971).
  5-Carboxy-2-pentenoyl-CoA <=> (3S)-3-Hydroxyadipyl-CoA. 5-Carboxy-2-pentenoyl-CoA + H2O <=> (3S)-3-Hydroxyadipyl-CoA (R06942, EC 4.2.1.17). Catalysed by enoyl-CoA hydratase: echs1; enoyl-CoA hydratase / 3-hydroxyacyl-CoA dehydrogenase / 3,2-trans-enoyl-CoA isomerase: ehhadh; enoyl-CoA hydratase / long-chain 3-hydroxyacyl-CoA dehydrogenase: hadhaa, hadhab.
  (3S)-3-Hydroxyadipyl-CoA <=> 3-Oxoadipyl-CoA. (3S)-3-Hydroxyadipyl-CoA + NAD+ <=> 3-Oxoadipyl-CoA + NADH + H+ (R06941, EC 1.1.1.35). Catalysed by 3-hydroxyacyl-CoA dehydrogenase: hadh; enoyl-CoA hydratase / 3-hydroxyacyl-CoA dehydrogenase / 3,2-trans-enoyl-CoA isomerase: ehhadh.
  D-Fructose 6-phosphate <=> D-Mannose 6-phosphate. D-Mannose 6-phosphate <=> D-Fructose 6-phosphate (R00772, EC 5.3.1.8). Catalysed by mannose-6-phosphate isomerase: mpi (113530054).
  L-Galactose <=> L-Galactono-1,4-lactone. L-Galactose + NAD+ <=> L-Galactono-1,4-lactone + NADH + H+ (R07675, EC 1.1.1.122). Catalysed by D-threo-aldose 1-dehydrogenase: hsd17b14 (113527940).
  Oxaloacetate <=> L-Aspartate. L-Aspartate + 2-Oxoglutarate <=> Oxaloacetate + L-Glutamate (R00355, EC 2.6.1.1). Catalysed by aspartate aminotransferase, cytoplasmic: got1l1, got1; aspartate aminotransferase, mitochondrial: got2a.
  Pyruvate <=> L-Alanine. L-Alanine + 2-Oxoglutarate <=> Pyruvate + L-Glutamate (R00258, EC 2.6.1.2). Catalysed by alanine transaminase: si:ch211-217a12.1 (113535112), gpt2 (113540910), gpt (113546409), 113547256.
  L-Glutamate <=> N-Acetyl-L-glutamate. Acetyl-CoA + L-Glutamate <=> CoA + N-Acetyl-L-glutamate (R00259, EC 2.3.1.1). Catalysed by N-acetylglutamate synthase: nags (113528510).
  7,8-Dihydroneopterin 3'-triphosphate <=> 6-Carboxy-5,6,7,8-tetrahydropterin. 7,8-Dihydroneopterin 3'-triphosphate + H2O <=> 6-Carboxy-5,6,7,8-tetrahydropterin + Acetaldehyde + Triphosphate (R09959, EC 4.1.2.50). Catalysed by 6-pyruvoyltetrahydropterin/6-carboxytetrahydropterin synthase: pts.
  Acetate <=> Acetyl-CoA. ATP + Acetate + CoA <=> AMP + Diphosphate + Acetyl-CoA (R00235, EC 6.2.1.1). Catalysed by acetyl-CoA synthetase: acss2 (113530278), acss1 (113531493), acss2l (113533635).
  L-Gulonate <=> L-Gulono-1,4-lactone. L-Gulono-1,4-lactone + H2O <=> L-Gulonate (R02933, EC 3.1.1.17). Catalysed by gluconolactonase: rgn (113538211).
  2-Oxo-3-hydroxy-4-phosphobutanoate <=> O-Phospho-4-hydroxy-L-threonine. O-Phospho-4-hydroxy-L-threonine + 2-Oxoglutarate <=> 2-Oxo-3-hydroxy-4-phosphobutanoate + L-Glutamate (R05085, EC 2.6.1.52). Catalysed by phosphoserine aminotransferase: psat1.
  Pyridoxine phosphate <=> Pyridoxal phosphate. Pyridoxine phosphate + Oxygen <=> Hydrogen peroxide + Pyridoxal phosphate (R00278, EC 1.4.3.5). Catalysed by pyridoxamine 5'-phosphate oxidase: pnpo (113527489).
  Thiamin monophosphate <=> Thiamine. Thiamin monophosphate + H2O <=> Thiamine + Orthophosphate (R02135, EC 3.1.3.1, 3.1.3.2). Catalysed by alkaline phosphatase: alpi.2, alpi.1, alpl, alp3; low molecular weight phosphotyrosine protein phosphatase: acp1 (113545624).
  Thiamine <=> Thiamin diphosphate. ATP + Thiamine <=> AMP + Thiamin diphosphate (R00619, EC 2.7.6.2). Catalysed by thiamine pyrophosphokinase: tpk1 (113541038).
  L-Tryptophan <=> Tryptamine. L-Tryptophan <=> Tryptamine + CO2 (R00685, EC 4.1.1.105, 4.1.1.28). Catalysed by aromatic-L-amino-acid/L-tryptophan decarboxylase: ddc.
  2-trans,6-trans-Farnesal <=> Farnesoic acid. 2-trans,6-trans-Farnesal + NAD+ + H2O <=> Farnesoic acid + NADH + H+ (R08146, EC 1.2.1.3). Catalysed by aldehyde dehydrogenase (NAD+): aldh16a1, 113532712, 113532713, aldh3a2b, aldh2.
